KBase model GCF_000219535.2: Reactions with no subsystem (part 1 of 2)
Organism: Brevibacillus laterosporus LMG 15441
252 reactions and 255 genes.

reaction | equation | compartment | EC | gene rule | PMID
FACOAL160(ISO) | ATP + CoA + fa6 -> PPi + AMP + fa6coa | cytosol | 6.2.1.3 | BRLA_RS12845 and BRLA_RS04670 and BRLA_RS11535 and BRLA_RS15435 and BRLA_RS11695 and BRLA_RS05685 and BRLA_RS12790 and BRLA_RS04675 and BRLA_RS11690 and BRLA_RS11395 and BRLA_RS12440 and BRLA_RS12820 and BRLA_RS12850 and BRLA_RS09950 and BRLA_RS11410 and BRLA_RS09715 and BRLA_RS12870 and BRLA_RS12835 and BRLA_RS04655 and BRLA_RS17785 and BRLA_RS08320 and BRLA_RS11710 and BRLA_RS12905 and BRLA_RS04650 and BRLA_RS03005 and BRLA_RS13420 and BRLA_RS11955 and BRLA_RS11940 and BRLA_RS12840 and BRLA_RS12830 and BRLA_RS08950 and BRLA_RS04660 | -
isohexadecanoyl-1-acylglycerol-3-phosphate O-acyltransferase | fa6coa + 1-isohexadecanoyl-sn-glycerol 3-phosphate -> CoA + H+ + 1,2-diisohexadecanoyl-sn-glycerol 3-phosphate | cytosol | 2.3.1.51 | BRLA_RS09150 | -
isohexadecanoyl-phosphatidate cytidylyltransferase | CTP + 1,2-diisohexadecanoyl-sn-glycerol 3-phosphate <-> PPi + H+ + CDP-1,2-diisohexadecanoylglycerol | cytosol | 2.7.7.41 | BRLA_RS15770 | -
isohexadecanoyl-CDPdiacylglycerol-serine O-phosphatidyltransferase | L-Serine + CDP-1,2-diisohexadecanoylglycerol -> CMP + 2 H+ + Diisohexadecanoylphosphatidylserine | cytosol | 2.7.8.8 | BRLA_RS00755 | -
isohexadecanoyl-phosphatidylserine decarboxylase | 2 H+ + Diisohexadecanoylphosphatidylserine <-> CO2 + Diisohexadecanoylphosphatidylethanolamine | cytosol | 4.1.1.65 | BRLA_RS02550 | -
isohexadecanoyl-CDPdiacylglycerol:sn-glycerol-3-phosphate 3-phosphatidyltransferase | Glycerol-3-phosphate + CDP-1,2-diisohexadecanoylglycerol <-> CMP + Diisohexadecanoylphosphatidylglycerophosphate | cytosol | 2.7.8.5 | BRLA_RS21275 and BRLA_RS15525 | -
isohexadecanoyl-Diacylglycerol kinase | ATP + 1,2-Diisohexadecanoyl-sn-glycerol <-> ADP + 1,2-diisohexadecanoyl-sn-glycerol 3-phosphate | cytosol | 2.7.1.107 | BRLA_RS06960 | -
isohexadecanoyl-glycerol-3-phosphate O-acyltransferase | Glycerol-3-phosphate + fa6coa -> CoA + 1-isohexadecanoyl-sn-glycerol 3-phosphate | cytosol | 2.3.1.15 | BRLA_RS16165 and BRLA_RS09180 | -
14-methyl-pentadecanoyl-ACP:[acyl-carrier-protein] transferase | CoA + 2 H+ + 14-methyl-pentadecanoyl-ACP <-> fa6coa + ACP | cytosol | 2.3.1.0 | BRLA_RS17790 and BRLA_RS12875 and BRLA_RS16155 and BRLA_RS12865 and BRLA_RS11705 and BRLA_RS09970 and BRLA_RS09980 and BRLA_RS09965 and BRLA_RS11400 | -
[Acyl-carrier-protein] acetyltransferase | CoA + Myristoyl-ACP <-> Myristoyl-CoA + ACP | cytosol | - | BRLA_RS17790 and BRLA_RS12875 and BRLA_RS16155 and BRLA_RS12865 and BRLA_RS11705 and BRLA_RS09970 and BRLA_RS09980 and BRLA_RS09965 and BRLA_RS11400 | -
myristoyl-glycerol-3-phosphate O-acyltransferase | Glycerol-3-phosphate + Myristoyl-CoA -> CoA + 1-tetradecanoyl-sn-glycerol 3-phosphate | cytosol | 2.3.1.15 | BRLA_RS16165 and BRLA_RS09180 | -
myristoyl-1-acylglycerol-3-phosphate O-acyltransferase | H+ + Myristoyl-CoA + 1-tetradecanoyl-sn-glycerol 3-phosphate -> CoA + 1,2-ditetradecanoyl-sn-glycerol 3-phosphate | cytosol | 2.3.1.51 | BRLA_RS09150 | -
stearyl-ACP:[acyl-carrier-protein] transferase | CoA + H+ + Octodecanoyl-ACP <-> strcoa + ACP | cytosol | 2.3.1.3 | BRLA_RS17790 and BRLA_RS12875 and BRLA_RS16155 and BRLA_RS12865 and BRLA_RS11705 and BRLA_RS09970 and BRLA_RS09980 and BRLA_RS09965 and BRLA_RS11400 | -
stearoyl-1-acylglycerol-3-phosphate O-acyltransferase | H+ + strcoa + 1-octadecanoyl-sn-glycerol 3-phosphate -> CoA + 1,2-dioctadecanoyl-sn-glycerol 3-phosphate | cytosol | 2.3.1.51 | BRLA_RS09150 | -
13-methyl-tetra-decanoyl-ACP:[acyl-carrier-protein] transferase | CoA + 2 H+ + 13-methyl-tetra-decanoyl-ACP <-> fa3coa + ACP | cytosol | 2.3.1.0 | BRLA_RS17790 and BRLA_RS12875 and BRLA_RS16155 and BRLA_RS12865 and BRLA_RS11705 and BRLA_RS09970 and BRLA_RS09980 and BRLA_RS09965 and BRLA_RS11400 | -
isopentadecanoyl-glycerol-3-phosphate O-acyltransferase | Glycerol-3-phosphate + fa3coa -> CoA + 1-isopentadecanoyl-sn-glycerol 3-phosphate | cytosol | 2.3.1.15 | BRLA_RS16165 and BRLA_RS09180 | -
isopentadecanoyl-1-acylglycerol-3-phosphate O-acyltransferase | fa3coa + 1-isopentadecanoyl-sn-glycerol 3-phosphate -> CoA + H+ + 1,2-diisopentadecanoyl-sn-glycerol 3-phosphate | cytosol | 2.3.1.51 | BRLA_RS09150 | -
isopentadecanoyl-Diacylglycerol kinase | ATP + 1,2-Diisopentadecanoyl-sn-glycerol <-> ADP + 1,2-diisopentadecanoyl-sn-glycerol 3-phosphate | cytosol | 2.7.1.107 | BRLA_RS06960 | -
isopentadecanoyl-phosphatidate cytidylyltransferase | CTP + 1,2-diisopentadecanoyl-sn-glycerol 3-phosphate <-> PPi + H+ + CDP-1,2-diisopentadecanoylglycerol | cytosol | 2.7.7.41 | BRLA_RS15770 | -
isopentadecanoyl-CDPdiacylglycerol:sn-glycerol-3-phosphate 3-phosphatidyltransferase | Glycerol-3-phosphate + CDP-1,2-diisopentadecanoylglycerol <-> CMP + Diisopentadecanoylphosphatidylglycerophosphate | cytosol | 2.7.8.5 | BRLA_RS21275 and BRLA_RS15525 | -
isopentadecanoyl-CDPdiacylglycerol-serine O-phosphatidyltransferase | L-Serine + CDP-1,2-diisopentadecanoylglycerol -> CMP + 2 H+ + Diisopentadecanoylphosphatidylserine | cytosol | 2.7.8.8 | BRLA_RS00755 | -
isopentadecanoyl-phosphatidylserine decarboxylase | 2 H+ + Diisopentadecanoylphosphatidylserine <-> CO2 + Diisopentadecanoylphosphatidylethanolamine | cytosol | 4.1.1.65 | BRLA_RS02550 | -
2-methylbutanoyl-CoA:[acyl-carrier-protein] transferase | 2-Methylbutyryl-CoA + ACP <-> CoA + H+ + 2-methylbutyryl-ACP | cytosol | 2.3.1.0 | BRLA_RS17790 and BRLA_RS12875 and BRLA_RS16155 and BRLA_RS12865 and BRLA_RS11705 and BRLA_RS09970 and BRLA_RS09980 and BRLA_RS09965 and BRLA_RS11400 | -
4-methyl-3-oxo-hexanoyl-ACP:malonyl-[acyl-carrier-protein] C-acyltransferase (decarboxylating) | Malonyl-acyl-carrierprotein- + 2-methylbutyryl-ACP -> CO2 + ACP + 4-methyl-3-oxo-hexanoyl-ACP | cytosol | 2.3.1.0 | BRLA_RS16140 and BRLA_RS16160 and BRLA_RS12895 and BRLA_RS02945 and BRLA_RS18265 and BRLA_RS00040 | -
2-methylpropionyl-CoA:[acyl-carrier-protein] transferase | Isobutyryl-CoA + ACP <-> CoA + H+ + isobutyryl-ACP | cytosol | 2.3.1.0 | BRLA_RS17790 and BRLA_RS12875 and BRLA_RS16155 and BRLA_RS12865 and BRLA_RS11705 and BRLA_RS09970 and BRLA_RS09980 and BRLA_RS09965 and BRLA_RS11400 | -
2-methylpropionyl-ACP:malonyl-[acyl-carrier-protein] C-acyltransferase (decarboxylating) | Malonyl-acyl-carrierprotein- + isobutyryl-ACP -> CO2 + ACP + 4-methyl-3-oxo-pentanoyl-ACP | cytosol | 2.3.1.0 | BRLA_RS16140 and BRLA_RS16160 and BRLA_RS12895 and BRLA_RS02945 and BRLA_RS18265 and BRLA_RS00040 | -
14-methyl-hexa-decanoyl-ACP:[acyl-carrier-protein] transferase | CoA + 2 H+ + 14-methyl-hexa-decanoyl-ACP <-> fa12coa + ACP | cytosol | 2.3.1.0 | BRLA_RS17790 and BRLA_RS12875 and BRLA_RS16155 and BRLA_RS12865 and BRLA_RS11705 and BRLA_RS09970 and BRLA_RS09980 and BRLA_RS09965 and BRLA_RS11400 | -
anteisoheptadecanoyl-1-acylglycerol-3-phosphate O-acyltransferase | fa12coa + 1-anteisoheptadecanoyl-sn-glycerol 3-phosphate -> CoA + H+ + 1,2-dianteisoheptadecanoyl-sn-glycerol 3-phosphate | cytosol | 2.3.1.51 | BRLA_RS09150 | -
anteisoheptadecanoyl-Diacylglycerol kinase | ATP + 1,2-Dianteisoheptadecanoyl-sn-glycerol <-> ADP + 1,2-dianteisoheptadecanoyl-sn-glycerol 3-phosphate | cytosol | 2.7.1.107 | BRLA_RS06960 | -
anteisoheptadecanoyl-phosphatidate cytidylyltransferase | CTP + 1,2-dianteisoheptadecanoyl-sn-glycerol 3-phosphate <-> PPi + H+ + CDP-1,2-dianteisoheptadecanoylglycerol | cytosol | 2.7.7.41 | BRLA_RS15770 | -
anteisoheptadecanoyl-CDPdiacylglycerol-serine O-phosphatidyltransferase | L-Serine + CDP-1,2-dianteisoheptadecanoylglycerol -> CMP + 2 H+ + Dianteisoheptadecanoylphosphatidylserine | cytosol | 2.7.8.8 | BRLA_RS00755 | -
anteisoheptadecanoyl-phosphatidylserine decarboxylase | 2 H+ + Dianteisoheptadecanoylphosphatidylserine <-> CO2 + Dianteisoheptadecanoylphosphatidylethanolamine | cytosol | 4.1.1.65 | BRLA_RS02550 | -
GramPositiveBiomass auto biomass | 41.2914 ATP + 0.00793966 NAD + 0.00793966 NADP + 0.00793966 CoA + 0.00793966 FAD + 0.00793966 Pyridoxal phosphate + 0.00793966 S-Adenosyl-L-methionine + 0.261005 L-Glutamate + 0.00793966 Heme + 0.00793966 Mn2+ + 0.409331 Glycine + 0.00793966 Zn2+ + 0.267561 L-Alanine + 0.0424026 GTP + 0.323695 L-Lysine + 0.148326 L-Aspartate + 0.00793966 GSH + 0.00793966 Sulfate + 0.193398 L-Arginine + 0.0261242 CTP + 0.261005 L-Glutamine + 0.216753 L-Serine + 0.00793966 TPP + 0.00793966 Cu2+ + 0.113498 L-Methionine + 0.0282247 UTP + 0.00793966 Ca2+ + 0.0544956 L-Tryptophan + 0.176189 L-Phenylalanine + 41.257 H+ + 0.11104 L-Tyrosine + 0.056954 L-Cysteine + 0.00793966 Tetrahydrofolate + 0.00793966 Cl- + 0.34746 L-Leucine + 0.0158299 dATP + 0.00793966 Putrescine + 0.0819482 L-Histidine + 0.161028 L-Proline + 0.148326 L-Asparagine + 0.00793966 Co2+ + 0.307716 L-Valine + 0.186842 L-Threonine + 0.00793966 Calomide + 0.00793966 10-Formyltetrahydrofolate + 0.00793966 K+ + 0.00793966 Riboflavin + 0.011046 dGTP + 0.00793966 Mg + 0.00793966 Spermidine + 0.270429 L-Isoleucine + 0.00793966 5-Methyltetrahydrofolate + 0.011046 dCTP + 0.0158299 TTP + 0.00793966 Siroheme + 0.00180606 Bactoprenyl diphosphate + 0.00793966 Fe2+ + 0.00793966 fe3 + 0.00180606 tcam + 0.00793966 ACP + 0.00793966 2-Demethylmenaquinone 8 + 0.00793966 Menaquinone 8 + 0.00858713 phosphatidylethanolamine dioctadecanoyl + 0.00858713 Phosphatidylglycerol dioctadecanoyl + 0.00793966 Ubiquinone-8 + 0.00180606 Peptidoglycan polymer (n subunits) + 0.00180606 glycerol teichoic acid (n=45), linked, unsubstituted + 0.00180606 glycerol teichoic acid (n=45), linked, D-ala substituted + 0.00180606 glycerol teichoic acid (n=45), linked, glucose substituted + 0.00858713 Diisoheptadecanoylphosphatidylethanolamine + 0.00858713 Dianteisoheptadecanoylphosphatidylethanolamine + 0.00858713 Diisoheptadecanoylphosphatidylglycerol + 0.00858713 Dianteisoheptadecanoylphosphatidylglycerol + 0.00180606 Stearoyllipoteichoic acid (n=24), linked, unsubstituted + 0.00180606 Isoheptadecanoyllipoteichoic acid (n=24), linked, unsubstituted + 0.00180606 Anteisoheptadecanoyllipoteichoic acid (n=24), linked, unsubstituted + 0.00180606 Stearoyllipoteichoic acid (n=24), linked, glucose substituted + 0.00180606 Isoheptadecanoyllipoteichoic acid (n=24), linked, glucose substituted + 0.00180606 Anteisoheptadecanoyllipoteichoic acid (n=24), linked, glucose substituted + 0.00180606 Stearoyllipoteichoic acid (n=24), linked, N-acetyl-D-glucosamine + 0.00180606 Isoheptadecanoyllipoteichoic acid (n=24), linked, N-acetyl-D-glucosamine + 0.00180606 Anteisoheptadecanoyllipoteichoic acid (n=24), linked, N-acetyl-D-glucosamine + 0.00180606 Stearoyllipoteichoic acid (n=24), linked, D-alanine substituted + 0.00180606 Isoheptadecanoyllipoteichoic acid (n=24), linked, D-alanine substituted + 0.00180606 Anteisoheptadecanoyllipoteichoic acid (n=24), linked, D-alanine substituted + 0.00858713 Stearoylcardiolipin (B. subtilis) + 0.00858713 Isoheptadecanoylcardiolipin (B. subtilis) + 0.00858713 Anteisoheptadecanoylcardiolipin (B. subtilis) + Protein biosynthesis + DNA replication + RNA transcription -> 45.354 H2O + 41.257 ADP + 41.2491 Phosphate + 0.184898 PPi + 0.00793966 Dimethylbenzimidazole + 0.00793966 Cobinamide + Biomass + 0.00793966 apo-ACP + 0.00722423 Peptidoglycan polymer (n-1 subunits) | cytosol | - | - | -
Peptidoglycan subunit synthesis | Undecaprenyl-diphospho-N-acetylmuramoyl--N-acetylglucosamine-L-ala-D-glu-meso-2-6-diaminopimeloyl-D-ala-D-ala + Peptidoglycan polymer (n-1 subunits) <-> Bactoprenyl diphosphate + Peptidoglycan polymer (n subunits) | cytosol | - | BRLA_RS19090 and BRLA_RS21655 and BRLA_RS03470 and BRLA_RS18840 | -
Teichoic acid (glucose substituted) export | Prenol-45n teichoic acid-glucose substituted + Peptidoglycan polymer (n-1 subunits) -> H+ + Undecaprenylphosphate + glycerol teichoic acid (n=45), linked, glucose substituted | cytosol | 3.6.3.40 | - | -
Teichoic acid (D-alanine substituted) export | Prenol-45n teichoic acid-alanine substituted + Peptidoglycan polymer (n-1 subunits) -> H+ + Undecaprenylphosphate + glycerol teichoic acid (n=45), linked, D-ala substituted | cytosol | 3.6.3.40 | - | -
Teichoic acid (unsubstituted) export | Prenol-45n teichoic acid + Peptidoglycan polymer (n-1 subunits) -> H+ + Undecaprenylphosphate + glycerol teichoic acid (n=45), linked, unsubstituted | cytosol | 3.6.3.40 | - | -
anteisoheptadecanoyl-CDPdiacylglycerol:sn-glycerol-3-phosphate 3-phosphatidyltransferase | Glycerol-3-phosphate + CDP-1,2-dianteisoheptadecanoylglycerol <-> CMP + Dianteisoheptadecanoylphosphatidylglycerophosphate | cytosol | 2.7.8.5 | BRLA_RS21275 and BRLA_RS15525 | -
anteisoheptadecanoyl-Phosphatidylglycerophosphate phosphohydrolase | H2O + Dianteisoheptadecanoylphosphatidylglycerophosphate -> Phosphate + H+ + Dianteisoheptadecanoylphosphatidylglycerol | cytosol | 3.1.3.27 | - | -
anteisoheptadecanoyl-cardiolipin synthase | 2 Dianteisoheptadecanoylphosphatidylglycerol <-> Glycerol + Anteisoheptadecanoylcardiolipin (B. subtilis) | cytosol | - | BRLA_RS21050 and BRLA_RS21770 and BRLA_RS04895 | -
stearoyl-cardiolipin synthase | 2 Phosphatidylglycerol dioctadecanoyl <-> Glycerol + Stearoylcardiolipin (B. subtilis) | cytosol | - | BRLA_RS21050 and BRLA_RS21770 and BRLA_RS04895 | -
isoheptadecanoyl-cardiolipin synthase | 2 Diisoheptadecanoylphosphatidylglycerol <-> Glycerol + Isoheptadecanoylcardiolipin (B. subtilis) | cytosol | - | BRLA_RS21050 and BRLA_RS21770 and BRLA_RS04895 | -
myristoyl-cardiolipin synthase | 2 Phosphatidylglycerol ditetradecanoyl <-> Glycerol + Myristoylcardiolipin (B. subtilis) | cytosol | - | BRLA_RS21050 and BRLA_RS21770 and BRLA_RS04895 | -
isohexadecanoyl-cardiolipin synthase | 2 Diisohexadecanoylphosphatidylglycerol <-> Glycerol + Isohexadecanoylcardiolipin (B. subtilis) | cytosol | - | BRLA_RS21050 and BRLA_RS21770 and BRLA_RS04895 | -
isopentadecanoyl-cardiolipin synthase | 2 Diisopentadecanoylphosphatidylglycerol <-> Glycerol + Isopentadecanoylcardiolipin (B. subtilis) | cytosol | - | BRLA_RS21050 and BRLA_RS21770 and BRLA_RS04895 | -
palmitoyl-cardiolipin synthase | 2 Phosphatidylglycerol dihexadecanoyl <-> Glycerol + Palmitoylcardiolipin (B. subtilis) | cytosol | - | BRLA_RS21050 and BRLA_RS21770 and BRLA_RS04895 | -
isotetradecanoyl-cardiolipin synthase | 2 Diisotetradecanoylphosphatidylglycerol <-> Glycerol + Isotetradecanoylcardiolipin (B. subtilis) | cytosol | - | BRLA_RS21050 and BRLA_RS21770 and BRLA_RS04895 | -
anteisopentadecanoyl-cardiolipin synthase | 2 Dianteisopentadecanoylphosphatidylglycerol <-> Glycerol + Anteisopentadecanoylcardiolipin (B. subtilis) | cytosol | - | BRLA_RS21050 and BRLA_RS21770 and BRLA_RS04895 | -
anteisoheptadecanoyl-glycerol-3-phosphate O-acyltransferase | Glycerol-3-phosphate + fa12coa -> CoA + 1-anteisoheptadecanoyl-sn-glycerol 3-phosphate | cytosol | 2.3.1.15 | BRLA_RS16165 and BRLA_RS09180 | -
12-methyl-tetra-decanoyl-ACP:[acyl-carrier-protein] transferase | CoA + 2 H+ + 12-methyl-tetra-decanoyl-ACP <-> fa4coa + ACP | cytosol | 2.3.1.0 | BRLA_RS17790 and BRLA_RS12875 and BRLA_RS16155 and BRLA_RS12865 and BRLA_RS11705 and BRLA_RS09970 and BRLA_RS09980 and BRLA_RS09965 and BRLA_RS11400 | -
anteisopentadecanoyl-glycerol-3-phosphate O-acyltransferase | Glycerol-3-phosphate + fa4coa -> CoA + 1-anteisopentadecanoyl-sn-glycerol 3-phosphate | cytosol | 2.3.1.15 | BRLA_RS09180 and BRLA_RS16165 | -
anteisopentadecanoyl-1-acylglycerol-3-phosphate O-acyltransferase | fa4coa + 1-anteisopentadecanoyl-sn-glycerol 3-phosphate -> CoA + H+ + 1,2-dianteisopentadecanoyl-sn-glycerol 3-phosphate | cytosol | 2.3.1.51 | BRLA_RS09150 | -
anteisopentadecanoyl-phosphatidate cytidylyltransferase | CTP + 1,2-dianteisopentadecanoyl-sn-glycerol 3-phosphate <-> PPi + H+ + CDP-1,2-dianteisopentadecanoylglycerol | cytosol | 2.7.7.41 | BRLA_RS15770 | -
anteisopentadecanoyl-CDPdiacylglycerol-serine O-phosphatidyltransferase | L-Serine + CDP-1,2-dianteisopentadecanoylglycerol -> CMP + 2 H+ + Dianteisopentadecanoylphosphatidylserine | cytosol | 2.7.8.8 | BRLA_RS00755 | -
anteisopentadecanoyl-phosphatidylserine decarboxylase | 2 H+ + Dianteisopentadecanoylphosphatidylserine <-> CO2 + Dianteisopentadecanoylphosphatidylethanolamine | cytosol | 4.1.1.65 | BRLA_RS02550 | -
anteisopentadecanoyl-CDPdiacylglycerol:sn-glycerol-3-phosphate 3-phosphatidyltransferase | Glycerol-3-phosphate + CDP-1,2-dianteisopentadecanoylglycerol <-> CMP + Dianteisopentadecanoylphosphatidylglycerophosphate | cytosol | 2.7.8.5 | BRLA_RS21275 and BRLA_RS15525 | -
anteisopentadecanoyl-Diacylglycerol kinase | ATP + 1,2-Dianteisopentadecanoyl-sn-glycerol <-> ADP + 1,2-dianteisopentadecanoyl-sn-glycerol 3-phosphate | cytosol | 2.7.1.107 | BRLA_RS06960 | -
12-methyl-tridecanoyl-ACP:[acyl-carrier-protein] transferase | CoA + 2 H+ + 12-methyl-tridecanoyl-ACP <-> fa1coa + ACP | cytosol | 2.3.1.0 | BRLA_RS17790 and BRLA_RS12875 and BRLA_RS16155 and BRLA_RS12865 and BRLA_RS11705 and BRLA_RS09970 and BRLA_RS09980 and BRLA_RS09965 and BRLA_RS11400 | -
isotetradecanoyl-1-acylglycerol-3-phosphate O-acyltransferase | fa1coa + 1-isotetradecanoyl-sn-glycerol 3-phosphate -> CoA + H+ + 1,2-diisotetradecanoyl-sn-glycerol 3-phosphate | cytosol | 2.3.1.51 | BRLA_RS09150 | -
isotetradecanoyl-phosphatidate cytidylyltransferase | CTP + 1,2-diisotetradecanoyl-sn-glycerol 3-phosphate <-> PPi + H+ + CDP-1,2-diisotetradecanoylglycerol | cytosol | 2.7.7.41 | BRLA_RS15770 | -
isotetradecanoyl-CDPdiacylglycerol-serine O-phosphatidyltransferase | L-Serine + CDP-1,2-diisotetradecanoylglycerol -> CMP + 2 H+ + Diisotetradecanoylphosphatidylserine | cytosol | 2.7.8.8 | BRLA_RS00755 | -
isotetradecanoyl-phosphatidylserine decarboxylase | 2 H+ + Diisotetradecanoylphosphatidylserine <-> CO2 + Diisotetradecanoylphosphatidylethanolamine | cytosol | 4.1.1.65 | BRLA_RS02550 | -
isotetradecanoyl-CDPdiacylglycerol:sn-glycerol-3-phosphate 3-phosphatidyltransferase | Glycerol-3-phosphate + CDP-1,2-diisotetradecanoylglycerol <-> CMP + Diisotetradecanoylphosphatidylglycerophosphate | cytosol | 2.7.8.5 | BRLA_RS21275 and BRLA_RS15525 | -
isotetradecanoyl-Diacylglycerol kinase | ATP + 1,2-Diisotetradecanoyl-sn-glycerol <-> ADP + 1,2-diisotetradecanoyl-sn-glycerol 3-phosphate | cytosol | 2.7.1.107 | BRLA_RS06960 | -
isotetradecanoyl-glycerol-3-phosphate O-acyltransferase | Glycerol-3-phosphate + fa1coa -> CoA + 1-isotetradecanoyl-sn-glycerol 3-phosphate | cytosol | 2.3.1.15 | BRLA_RS16165 and BRLA_RS09180 | -
15-methyl-hexa-decanoyl-ACP:[acyl-carrier-protein] transferase | CoA + 2 H+ + 15-methyl-hexa-decanoyl-ACP <-> fa11coa + ACP | cytosol | 2.3.1.0 | BRLA_RS17790 and BRLA_RS12875 and BRLA_RS16155 and BRLA_RS12865 and BRLA_RS11705 and BRLA_RS09970 and BRLA_RS09980 and BRLA_RS09965 and BRLA_RS11400 | -
isoheptadecanoyl-glycerol-3-phosphate O-acyltransferase | Glycerol-3-phosphate + fa11coa -> CoA + 1-isoheptadecanoyl-sn-glycerol 3-phosphate | cytosol | 2.3.1.15 | BRLA_RS16165 and BRLA_RS09180 | -
isoheptadecanoyl-1-acylglycerol-3-phosphate O-acyltransferase | fa11coa + 1-isoheptadecanoyl-sn-glycerol 3-phosphate -> CoA + H+ + 1,2-diisoheptadecanoyl-sn-glycerol 3-phosphate | cytosol | 2.3.1.51 | BRLA_RS09150 | -
isoheptadecanoyl-Diacylglycerol kinase | ATP + 1,2-Diisoheptadecanoyl-sn-glycerol <-> ADP + 1,2-diisoheptadecanoyl-sn-glycerol 3-phosphate | cytosol | 2.7.1.107 | BRLA_RS06960 | -
isoheptadecanoyl-phosphatidate cytidylyltransferase | CTP + 1,2-diisoheptadecanoyl-sn-glycerol 3-phosphate <-> PPi + H+ + CDP-1,2-diisoheptadecanoylglycerol | cytosol | 2.7.7.41 | BRLA_RS15770 | -
isoheptadecanoyl-CDPdiacylglycerol-serine O-phosphatidyltransferase | L-Serine + CDP-1,2-diisoheptadecanoylglycerol -> CMP + 2 H+ + Diisoheptadecanoylphosphatidylserine | cytosol | 2.7.8.8 | BRLA_RS00755 | -
isoheptadecanoyl-phosphatidylserine decarboxylase | 2 H+ + Diisoheptadecanoylphosphatidylserine <-> CO2 + Diisoheptadecanoylphosphatidylethanolamine | cytosol | 4.1.1.65 | BRLA_RS02550 | -
isoheptadecanoyl-CDPdiacylglycerol:sn-glycerol-3-phosphate 3-phosphatidyltransferase | Glycerol-3-phosphate + CDP-1,2-diisoheptadecanoylglycerol <-> CMP + Diisoheptadecanoylphosphatidylglycerophosphate | cytosol | 2.7.8.5 | BRLA_RS21275 and BRLA_RS15525 | -
isoheptadecanoyl-Phosphatidylglycerophosphate phosphohydrolase | H2O + Diisoheptadecanoylphosphatidylglycerophosphate -> Phosphate + H+ + Diisoheptadecanoylphosphatidylglycerol | cytosol | 3.1.3.27 | - | -
3-methylbutanoyl-CoA:[acyl-carrier-protein] transferase | Isovaleryl-CoA + ACP <-> CoA + H+ + isovaleryl-ACP | cytosol | 2.3.1.0 | BRLA_RS17790 and BRLA_RS12875 and BRLA_RS16155 and BRLA_RS12865 and BRLA_RS11705 and BRLA_RS09970 and BRLA_RS09980 and BRLA_RS09965 and BRLA_RS11400 | -
3-methylbutanoyl-ACP:malonyl-[acyl-carrier-protein] C-acyltransferase (decarboxylating) | Malonyl-acyl-carrierprotein- + isovaleryl-ACP -> CO2 + ACP + 5-methyl-3-oxo-hexanoyl-ACP | cytosol | 2.3.1.0 | BRLA_RS16140 and BRLA_RS16160 and BRLA_RS12895 and BRLA_RS02945 and BRLA_RS18265 and BRLA_RS00040 | -
5-methyl-3-oxo-hexanoyl-ACP:NADP+ oxidoreductase | NADPH + H+ + 5-methyl-3-oxo-hexanoyl-ACP <-> NADP + 5-methyl-3-hydroxy-hexanoyl-ACP | cytosol | 1.1.1.0 | BRLA_RS22645 and BRLA_RS12885 and BRLA_RS02780 and BRLA_RS22650 and BRLA_RS16150 and BRLA_RS15550 | -
5-methyl-3-hydroxy-hexanoyl-ACP hydro-lyase | 5-methyl-3-hydroxy-hexanoyl-ACP -> H2O + 5-methyl-trans-hex-2-enoyl-ACP | cytosol | 4.2.1.0 | - | -
5-methyl-trans-hex-2-enoyl-ACP:NADP+ oxidoreductase (A-specific) | NADPH + H+ + 5-methyl-trans-hex-2-enoyl-ACP -> NADP + 5-methyl-hexanoyl-ACP | cytosol | 1.3.1.0 | BRLA_RS03585 | -
5-methyl-hexanoyl-ACP:malonyl-[acyl-carrier-protein] C-acyltransferase (decarboxylating) | Malonyl-acyl-carrierprotein- + 5-methyl-hexanoyl-ACP -> CO2 + ACP + 7-methyl-3-oxo-octanoyl-ACP | cytosol | 2.3.1.0 | BRLA_RS16140 and BRLA_RS16160 and BRLA_RS12895 and BRLA_RS02945 and BRLA_RS18265 and BRLA_RS00040 | -
7-methyl-3-oxo-octanoyl-ACP:NADP+ oxidoreductase | NADPH + H+ + 7-methyl-3-oxo-octanoyl-ACP <-> NADP + 7-methyl-3-hydroxy-octanoyl-ACP | cytosol | 1.1.1.0 | BRLA_RS22645 and BRLA_RS12885 and BRLA_RS02780 and BRLA_RS22650 and BRLA_RS16150 and BRLA_RS15550 | -
7-methyl-3-hydroxy-octanoyl-ACP hydro-lyase | 7-methyl-3-hydroxy-octanoyl-ACP -> H2O + 7-methyl-trans-oct-2-enoyl-ACP | cytosol | 4.2.1.0 | - | -
7-methyl-trans-oct-2-enoyl-ACP:NAD+ oxidoreductase (A-specific) | NADH + H+ + 7-methyl-trans-oct-2-enoyl-ACP -> NAD + 7-methyl-octanoyl-ACP | cytosol | 1.3.1.0 | BRLA_RS18150 | -
7-methyl-octanoyl-ACP:malonyl-[acyl-carrier-protein] C-acyltransferase (decarboxylating) | Malonyl-acyl-carrierprotein- + 7-methyl-octanoyl-ACP -> CO2 + ACP + 9-methyl-3-oxo-decanoyl-ACP | cytosol | 2.3.1.0 | BRLA_RS16140 and BRLA_RS16160 and BRLA_RS12895 and BRLA_RS02945 and BRLA_RS18265 and BRLA_RS00040 | -
9-methyl-3-oxo-decanoyl-ACP:NADP+ oxidoreductase | NADPH + H+ + 9-methyl-3-oxo-decanoyl-ACP <-> NADP + 9-methyl-3-hydroxy-decanoyl-ACP | cytosol | 1.1.1.0 | BRLA_RS22645 and BRLA_RS12885 and BRLA_RS02780 and BRLA_RS22650 and BRLA_RS16150 and BRLA_RS15550 | -
9-methyl-3-hydroxy-decanoyl-ACP hydro-lyase | 9-methyl-3-hydroxy-decanoyl-ACP -> H2O + 9-methyl-trans-dec-2-enoyl-ACP | cytosol | 4.2.1.0 | - | -
9-methyl-trans-dec-2-enoyl-ACP:NAD+ oxidoreductase (A-specific) | NADH + H+ + 9-methyl-trans-dec-2-enoyl-ACP -> NAD + 9-methyl-decanoyl-ACP | cytosol | 1.3.1.0 | BRLA_RS18150 | -
9-methyl-decanoyl-ACP:malonyl-[acyl-carrier-protein] C-acyltransferase (decarboxylating) | Malonyl-acyl-carrierprotein- + 9-methyl-decanoyl-ACP -> CO2 + ACP + 11-methyl-3-oxo-dodecanoyl-ACP | cytosol | 2.3.1.0 | BRLA_RS16140 and BRLA_RS16160 and BRLA_RS12895 and BRLA_RS02945 and BRLA_RS18265 and BRLA_RS00040 | -
11-methyl-3-oxo-dodecanoyl-ACP:NADP+ oxidoreductase | NADPH + H+ + 11-methyl-3-oxo-dodecanoyl-ACP <-> NADP + 11-methyl-3-hydroxy-dodecanoyl-ACP | cytosol | 1.1.1.0 | BRLA_RS22645 and BRLA_RS12885 and BRLA_RS02780 and BRLA_RS22650 and BRLA_RS16150 and BRLA_RS15550 | -
11-methyl-3-hydroxy-dodecanoyl-ACP hydro-lyase | 11-methyl-3-hydroxy-dodecanoyl-ACP -> H2O + 11-methyl-trans-dodec-2-enoyl-ACP | cytosol | 4.2.1.0 | - | -
11-methyl-trans-dodec-2-enoyl-ACP:NAD+ oxidoreductase (A-specific) | NADH + H+ + 11-methyl-trans-dodec-2-enoyl-ACP -> NAD + 11-methyl-dodecanoyl-ACP | cytosol | 1.3.1.0 | BRLA_RS18150 | -
11-methyl-dodecanoyl-ACP:malonyl-[acyl-carrier-protein] C-acyltransferase (decarboxylating) | Malonyl-acyl-carrierprotein- + 11-methyl-dodecanoyl-ACP -> CO2 + ACP + 13-methyl-3-oxo-tetra-decanoyl-ACP | cytosol | 2.3.1.0 | BRLA_RS16140 and BRLA_RS16160 and BRLA_RS12895 and BRLA_RS02945 and BRLA_RS18265 and BRLA_RS00040 | -
13-methyl-3-oxo-tetra-decanoyl-ACP:NADP+ oxidoreductase | NADPH + H+ + 13-methyl-3-oxo-tetra-decanoyl-ACP <-> NADP + 13-methyl-3-hydroxy-tetra-decanoyl-ACP | cytosol | 1.1.1.0 | BRLA_RS22645 and BRLA_RS12885 and BRLA_RS02780 and BRLA_RS22650 and BRLA_RS16150 and BRLA_RS15550 | -
13-methyl-3-hydroxy-tetra-decanoyl-ACP hydro-lyase | 13-methyl-3-hydroxy-tetra-decanoyl-ACP -> H2O + 13-methyl-trans-tetra-dec-2-enoyl-ACP | cytosol | 4.2.1.0 | - | -
13-methyl-trans-tetra-dec-2-enoyl-ACP:NAD+ oxidoreductase (A-specific) | NADH + H+ + 13-methyl-trans-tetra-dec-2-enoyl-ACP -> NAD + 13-methyl-tetra-decanoyl-ACP | cytosol | 1.3.1.0 | BRLA_RS18150 | -
13-methyl-tetra-decanoyl-ACP:malonyl-[acyl-carrier-protein] C-acyltransferase (decarboxylating) | Malonyl-acyl-carrierprotein- + 13-methyl-tetra-decanoyl-ACP -> CO2 + ACP + 15-methyl-3-oxo-hexa-decanoyl-ACP | cytosol | 2.3.1.0 | BRLA_RS16140 and BRLA_RS16160 and BRLA_RS12895 and BRLA_RS02945 and BRLA_RS18265 and BRLA_RS00040 | -
15-methyl-3-oxo-hexa-decanoyl-ACP:NADP+ oxidoreductase | NADPH + H+ + 15-methyl-3-oxo-hexa-decanoyl-ACP <-> NADP + 15-methyl-3-hydroxy-hexa-decanoyl-ACP | cytosol | 1.1.1.0 | BRLA_RS22645 and BRLA_RS12885 and BRLA_RS02780 and BRLA_RS22650 and BRLA_RS16150 and BRLA_RS15550 | -
15-methyl-3-hydroxy-hexa-decanoyl-ACP hydro-lyase | 15-methyl-3-hydroxy-hexa-decanoyl-ACP -> H2O + 15-methyl-trans-hexa-dec-2-enoyl-ACP | cytosol | 4.2.1.0 | - | -
15-methyl-trans-hexa-dec-2-enoyl-ACP:NADP+ oxidoreductase (A-specific) | NADPH + H+ + 15-methyl-trans-hexa-dec-2-enoyl-ACP -> NADP + 15-methyl-hexa-decanoyl-ACP | cytosol | 1.3.1.0 | BRLA_RS03585 | -
15-methyl-trans-hexa-dec-2-enoyl-ACP:NAD+ oxidoreductase (A-specific) | NADH + H+ + 15-methyl-trans-hexa-dec-2-enoyl-ACP -> NAD + 15-methyl-hexa-decanoyl-ACP | cytosol | 1.3.1.0 | BRLA_RS18150 | -
13-methyl-trans-tetra-dec-2-enoyl-ACP:NADP+ oxidoreductase (A-specific) | NADPH + H+ + 13-methyl-trans-tetra-dec-2-enoyl-ACP -> NADP + 13-methyl-tetra-decanoyl-ACP | cytosol | 1.3.1.0 | BRLA_RS03585 | -
11-methyl-trans-dodec-2-enoyl-ACP:NADP+ oxidoreductase (A-specific) | NADPH + H+ + 11-methyl-trans-dodec-2-enoyl-ACP -> NADP + 11-methyl-dodecanoyl-ACP | cytosol | 1.3.1.0 | BRLA_RS03585 | -
9-methyl-trans-dec-2-enoyl-ACP:NADP+ oxidoreductase (A-specific) | NADPH + H+ + 9-methyl-trans-dec-2-enoyl-ACP -> NADP + 9-methyl-decanoyl-ACP | cytosol | 1.3.1.0 | BRLA_RS03585 | -
7-methyl-trans-oct-2-enoyl-ACP:NADP+ oxidoreductase (A-specific) | NADPH + H+ + 7-methyl-trans-oct-2-enoyl-ACP -> NADP + 7-methyl-octanoyl-ACP | cytosol | 1.3.1.0 | BRLA_RS03585 | -
5-methyl-trans-hex-2-enoyl-ACP:NAD+ oxidoreductase (A-specific) | NADH + H+ + 5-methyl-trans-hex-2-enoyl-ACP -> NAD + 5-methyl-hexanoyl-ACP | cytosol | 1.3.1.0 | BRLA_RS18150 | -
4-methyl-3-oxo-pentanoyl-ACP:NADP+ oxidoreductase | NADPH + H+ + 4-methyl-3-oxo-pentanoyl-ACP <-> NADP + 4-methyl-3-hydroxy-pentanoyl-ACP | cytosol | 1.1.1.0 | BRLA_RS22645 and BRLA_RS12885 and BRLA_RS02780 and BRLA_RS22650 and BRLA_RS16150 and BRLA_RS15550 | -
4-methyl-3-oxo-hexanoyl-ACP:NADP+ oxidoreductase | NADPH + H+ + 4-methyl-3-oxo-hexanoyl-ACP <-> NADP + 4-methyl-3-hydroxy-hexanoyl-ACP | cytosol | 1.1.1.0 | BRLA_RS22645 and BRLA_RS02780 and BRLA_RS12885 and BRLA_RS22650 and BRLA_RS16150 and BRLA_RS15550 | -
4-methyl-3-hydroxy-hexanoyl-ACP hydro-lyase | 4-methyl-3-hydroxy-hexanoyl-ACP -> H2O + 4-methyl-trans-hex-2-enoyl-ACP | cytosol | 4.2.1.0 | - | -
4-methyl-trans-hex-2-enoyl-ACP:NADP+ oxidoreductase (A-specific) | NADPH + H+ + 4-methyl-trans-hex-2-enoyl-ACP -> NADP + 4-methyl-hexanoyl-ACP | cytosol | 1.3.1.0 | BRLA_RS03585 | -
4-methyl-hexanoyl-ACP:malonyl-[acyl-carrier-protein] C-acyltransferase (decarboxylating) | Malonyl-acyl-carrierprotein- + 4-methyl-hexanoyl-ACP -> CO2 + ACP + 6-methyl-3-oxo-octanoyl-ACP | cytosol | 2.3.1.0 | BRLA_RS16140 and BRLA_RS16160 and BRLA_RS12895 and BRLA_RS02945 and BRLA_RS18265 and BRLA_RS00040 | -
6-methyl-3-oxo-octanoyl-ACP:NADP+ oxidoreductase | NADPH + H+ + 6-methyl-3-oxo-octanoyl-ACP <-> NADP + 6-methyl-3-hydroxy-octanoyl-ACP | cytosol | 1.1.1.0 | BRLA_RS22645 and BRLA_RS12885 and BRLA_RS02780 and BRLA_RS22650 and BRLA_RS16150 and BRLA_RS15550 | -
6-methyl-3-hydroxy-octanoyl-ACP hydro-lyase | 6-methyl-3-hydroxy-octanoyl-ACP -> H2O + 6-methyl-trans-oct-2-enoyl-ACP | cytosol | 4.2.1.0 | - | -
6-methyl-trans-oct-2-enoyl-ACP:NAD+ oxidoreductase (A-specific) | NADH + H+ + 6-methyl-trans-oct-2-enoyl-ACP -> NAD + 6-methyl-octanoyl-ACP | cytosol | 1.3.1.0 | BRLA_RS18150 | -
6-methyl-octanoyl-ACP:malonyl-[acyl-carrier-protein] C-acyltransferase (decarboxylating) | Malonyl-acyl-carrierprotein- + 6-methyl-octanoyl-ACP -> CO2 + ACP + 8-methyl-3-oxo-decanoyl-ACP | cytosol | 2.3.1.0 | BRLA_RS16140 and BRLA_RS16160 and BRLA_RS12895 and BRLA_RS02945 and BRLA_RS18265 and BRLA_RS00040 | -
8-methyl-3-oxo-decanoyl-ACP:NADP+ oxidoreductase | NADPH + H+ + 8-methyl-3-oxo-decanoyl-ACP <-> NADP + 8-methyl-3-hydroxy-decanoyl-ACP | cytosol | 1.1.1.0 | BRLA_RS22645 and BRLA_RS02780 and BRLA_RS12885 and BRLA_RS22650 and BRLA_RS16150 and BRLA_RS15550 | -
8-methyl-3-hydroxy-decanoyl-ACP hydro-lyase | 8-methyl-3-hydroxy-decanoyl-ACP -> H2O + 8-methyl-trans-dec-2-enoyl-ACP | cytosol | 4.2.1.0 | - | -
8-methyl-trans-dec-2-enoyl-ACP:NAD+ oxidoreductase (A-specific) | NADH + H+ + 8-methyl-trans-dec-2-enoyl-ACP -> NAD + 8-methyl-decanoyl-ACP | cytosol | 1.3.1.0 | BRLA_RS18150 | -
8-methyl-decanoyl-ACP:malonyl-[acyl-carrier-protein] C-acyltransferase (decarboxylating) | Malonyl-acyl-carrierprotein- + 8-methyl-decanoyl-ACP -> CO2 + ACP + 10-methyl-3-oxo-dodecanoyl-ACP | cytosol | 2.3.1.0 | BRLA_RS16140 and BRLA_RS16160 and BRLA_RS12895 and BRLA_RS02945 and BRLA_RS18265 and BRLA_RS00040 | -
10-methyl-3-oxo-dodecanoyl-ACP:NADP+ oxidoreductase | NADPH + H+ + 10-methyl-3-oxo-dodecanoyl-ACP <-> NADP + 10-methyl-3-hydroxy-dodecanoyl-ACP | cytosol | 1.1.1.0 | BRLA_RS22645 and BRLA_RS12885 and BRLA_RS02780 and BRLA_RS22650 and BRLA_RS16150 and BRLA_RS15550 | -
10-methyl-3-hydroxy-dodecanoyl-ACP hydro-lyase | 10-methyl-3-hydroxy-dodecanoyl-ACP -> H2O + 10-methyl-trans-dodec-2-enoyl-ACP | cytosol | 4.2.1.0 | - | -
10-methyl-trans-dodec-2-enoyl-ACP:NADP+ oxidoreductase (A-specific) | NADPH + H+ + 10-methyl-trans-dodec-2-enoyl-ACP -> NADP + 10-methyl-dodecanoyl-ACP | cytosol | 1.3.1.0 | BRLA_RS03585 | -
10-methyl-dodecanoyl-ACP:malonyl-[acyl-carrier-protein] C-acyltransferase (decarboxylating) | Malonyl-acyl-carrierprotein- + 10-methyl-dodecanoyl-ACP -> CO2 + ACP + 12-methyl-3-oxo-tetra-decanoyl-ACP | cytosol | 2.3.1.0 | BRLA_RS16140 and BRLA_RS16160 and BRLA_RS12895 and BRLA_RS02945 and BRLA_RS18265 and BRLA_RS00040 | -